# 2-Oxocarboxylic acid metabolism - Imperialibacter roseus
KEGG pathway iro01210
Organism: Imperialibacter roseus (Prokaryotes > Bacteria > Bacteroidota > Imperialibacter)
Genes are placed on KEGG's reference pathway by orthology. The organism may not use every step.
Only part of this genome's gene assignments is listed here.
Class: Pathway map

## Valine/isoleucine biosynthesis, pyruvate => valine / 2-oxobutanoate => isoleucine (module M00019, complete in this genome)
(1) Pyruvate => (S)-2-Acetolactate. (S)-2-Acetolactate + CO2 <=> 2 Pyruvate (R00226, EC 2.2.1.6). Catalysed by acetolactate synthase I/II/III large subunit: ilvB (RT717_15825); acetolactate synthase I/III small subunit: ilvN (RT717_15830).
(2) (S)-2-Acetolactate <=> 3-Hydroxy-3-methyl-2-oxobutanoic acid (R05071, EC 1.1.1.86). Catalysed by ketol-acid reductoisomerase: ilvC (RT717_15835).
(3) 3-Hydroxy-3-methyl-2-oxobutanoic acid => (R)-2,3-Dihydroxy-3-methylbutanoate. (R)-2,3-Dihydroxy-3-methylbutanoate + NADP+ <=> 3-Hydroxy-3-methyl-2-oxobutanoic acid + NADPH + H+ (R04440, EC 1.1.1.86). Catalysed by ketol-acid reductoisomerase: ilvC.
Alternative to steps 2-3: (S)-2-Acetolactate => (R)-2,3-Dihydroxy-3-methylbutanoate. (R)-2,3-Dihydroxy-3-methylbutanoate + NADP+ <=> (S)-2-Acetolactate + NADPH + H+ (R04439, EC 1.1.1.86). Catalysed by ketol-acid reductoisomerase: ilvC.
(4) (R)-2,3-Dihydroxy-3-methylbutanoate => 3-Methyl-2-oxobutanoic acid. (R)-2,3-Dihydroxy-3-methylbutanoate <=> 3-Methyl-2-oxobutanoic acid + H2O (R04441, EC 4.2.1.9). Catalysed by dihydroxy-acid dehydratase: ilvD (RT717_15820).
(5) 3-Methyl-2-oxobutanoic acid <=> L-Valine. Reaction R01214.
(6) New starting compound: 2-Oxobutanoate => (S)-2-Aceto-2-hydroxybutanoate. Pyruvate + 2-Oxobutanoate <=> (S)-2-Aceto-2-hydroxybutanoate + CO2 (R08648, EC 2.2.1.6). Catalysed by acetolactate synthase I/II/III large subunit: ilvB; acetolactate synthase I/III small subunit: ilvN.
(7) (S)-2-Aceto-2-hydroxybutanoate <=> (R)-3-Hydroxy-3-methyl-2-oxopentanoate (R05069, EC 1.1.1.86). Catalysed by ketol-acid reductoisomerase: ilvC.
(8) (R)-3-Hydroxy-3-methyl-2-oxopentanoate => (R)-2,3-Dihydroxy-3-methylpentanoate. (R)-2,3-Dihydroxy-3-methylpentanoate + NADP+ <=> (R)-3-Hydroxy-3-methyl-2-oxopentanoate + NADPH + H+ (R05068, EC 1.1.1.86). Catalysed by ketol-acid reductoisomerase: ilvC.
(9) (R)-2,3-Dihydroxy-3-methylpentanoate => (S)-3-Methyl-2-oxopentanoic acid. (R)-2,3-Dihydroxy-3-methylpentanoate <=> (S)-3-Methyl-2-oxopentanoic acid + H2O (R05070, EC 4.2.1.9). Catalysed by dihydroxy-acid dehydratase: ilvD.
(10) (S)-3-Methyl-2-oxopentanoic acid <=> L-Isoleucine. Reaction R02199.

## Ornithine biosynthesis, glutamate => ornithine (module M00028, complete in this genome)
(1) L-Glutamate => N-Acetyl-L-glutamate. Acetyl-CoA + L-Glutamate <=> CoA + N-Acetyl-L-glutamate (R00259, EC 2.3.1.1). Catalysed by glutamate N-acetyltransferase / amino-acid N-acetyltransferase: argJ (RT717_17350).
(2) N-Acetyl-L-glutamate => N-Acetyl-L-glutamate 5-phosphate. ATP + N-Acetyl-L-glutamate <=> ADP + N-Acetyl-L-glutamate 5-phosphate (R02649, EC 2.7.2.8). Catalysed by acetylglutamate kinase: argB (RT717_03445).
(3) N-Acetyl-L-glutamate 5-phosphate => N-Acetyl-L-glutamate 5-semialdehyde. N-Acetyl-L-glutamate 5-semialdehyde + Orthophosphate + NADP+ <=> N-Acetyl-L-glutamate 5-phosphate + NADPH + H+ (R03443, EC 1.2.1.38). Catalysed by N-acetyl-gamma-glutamyl-phosphate reductase: argC (RT717_03420), argC (RT717_17345).
(4) N-Acetyl-L-glutamate 5-semialdehyde => N-Acetylornithine. N-Acetylornithine + 2-Oxoglutarate <=> N-Acetyl-L-glutamate 5-semialdehyde + L-Glutamate (R02283, EC 2.6.1.11). Catalysed by acetylornithine/N-succinyldiaminopimelate aminotransferase: RT717_01930.
(5) N-Acetylornithine => L-Ornithine. N-Acetylornithine + L-Glutamate <=> L-Ornithine + N-Acetyl-L-glutamate (R02282, EC 2.3.1.35). Catalysed by glutamate N-acetyltransferase / amino-acid N-acetyltransferase: argJ.

## Isoleucine biosynthesis, pyruvate => 2-oxobutanoate (module M00535, complete in this genome)
(1) Pyruvate => (R)-2-Methylmalate. Acetyl-CoA + Pyruvate + H2O <=> (R)-2-Methylmalate + CoA (R07399, EC 2.3.3.21). Catalysed by (R)-citramalate synthase: RT717_06050.
(2) (R)-2-Methylmalate => 2-Methylmaleate. (R)-2-Methylmalate <=> 2-Methylmaleate + H2O (R03896, EC 4.2.1.35). Catalysed by 3-isopropylmalate/(R)-2-methylmalate dehydratase large subunit: leuC (RT717_06040); 3-isopropylmalate/(R)-2-methylmalate dehydratase small subunit: leuD (RT717_06045).
(3) 2-Methylmaleate => D-erythro-3-Methylmalate. 2-Methylmaleate + H2O <=> D-erythro-3-Methylmalate (R03898, EC 4.2.1.35). Catalysed by 3-isopropylmalate/(R)-2-methylmalate dehydratase large subunit: leuC; 3-isopropylmalate/(R)-2-methylmalate dehydratase small subunit: leuD.
(4) D-erythro-3-Methylmalate => 2-Oxobutanoate. 2-Oxobutanoate + CO2 + NADH + H+ <=> D-erythro-3-Methylmalate + NAD+ (R00994, EC 1.1.1.85). Catalysed by 3-isopropylmalate dehydrogenase: leuB (RT717_06055).

## Leucine biosynthesis, 2-oxoisovalerate => 2-oxoisocaproate (module M00432, complete in this genome)
(1) 3-Methyl-2-oxobutanoic acid + Acetyl-CoA => alpha-Isopropylmalate. alpha-Isopropylmalate + CoA <=> Acetyl-CoA + 3-Methyl-2-oxobutanoic acid + H2O (R01213, EC 2.3.3.13). Catalysed by 2-isopropylmalate synthase: RT717_21810.
(2) alpha-Isopropylmalate => (2R,3S)-3-Isopropylmalate. alpha-Isopropylmalate <=> 2-Isopropylmaleate + H2O (R03968, EC 4.2.1.33). Catalysed by 3-isopropylmalate/(R)-2-methylmalate dehydratase large subunit: leuC; 3-isopropylmalate/(R)-2-methylmalate dehydratase small subunit: leuD. Then: (2R,3S)-3-Isopropylmalate <=> 2-Isopropylmaleate + H2O (R04001, EC 4.2.1.33). Catalysed by 3-isopropylmalate/(R)-2-methylmalate dehydratase large subunit: leuC; 3-isopropylmalate/(R)-2-methylmalate dehydratase small subunit: leuD.
(3) (2R,3S)-3-Isopropylmalate => 4-Methyl-2-oxopentanoate. (2R,3S)-3-Isopropylmalate + NAD+ <=> (2S)-2-Isopropyl-3-oxosuccinate + NADH + H+ (R04426, EC 1.1.1.85). Catalysed by 3-isopropylmalate dehydrogenase: leuB. Then: 4-Methyl-2-oxopentanoate + CO2 <=> (2S)-2-Isopropyl-3-oxosuccinate (R01652). Non-enzymatic.

## Citrate cycle, first carbon oxidation, oxaloacetate => 2-oxoglutarate (module M00010, complete in this genome)
(1) Oxaloacetate + Acetyl-CoA => Citrate. Reaction R00351.
(2) Citrate => Isocitrate. Citrate <=> cis-Aconitate + H2O (R01325, EC 4.2.1.3). Catalysed by aconitate hydratase A / 2-methylisocitrate dehydratase: acnA (RT717_13635). Then: Isocitrate <=> cis-Aconitate + H2O (R01900, EC 4.2.1.3). Catalysed by aconitate hydratase A / 2-methylisocitrate dehydratase: acnA. Alternatively: Citrate <=> Isocitrate (R01324, EC 4.2.1.3). Catalysed by aconitate hydratase A / 2-methylisocitrate dehydratase: acnA.
(3) Isocitrate => 2-Oxoglutarate. Reaction R01899 then R00268 or R00267 or R00709.

## Pyruvate oxidation, pyruvate => acetyl-CoA (module M00307, complete in this genome)
(1) Pyruvate + Thiamin diphosphate => 2-(alpha-Hydroxyethyl)thiamine diphosphate. Pyruvate + Thiamin diphosphate <=> 2-(alpha-Hydroxyethyl)thiamine diphosphate + CO2 (R00014, EC 1.2.4.1, 2.2.1.6). Catalysed by pyruvate dehydrogenase E1 component subunit alpha: pdhA (RT717_22705); pyruvate dehydrogenase E1 component subunit beta: RT717_04250; acetolactate synthase I/II/III large subunit: ilvB; acetolactate synthase I/III small subunit: ilvN.
(2) 2-(alpha-Hydroxyethyl)thiamine diphosphate + Enzyme N6-(lipoyl)lysine <=> [Dihydrolipoyllysine-residue acetyltransferase] S-acetyldihydrolipoyllysine + Thiamin diphosphate (R03270, EC 1.2.4.1). Catalysed by pyruvate dehydrogenase E1 component subunit alpha: pdhA; pyruvate dehydrogenase E1 component subunit beta: RT717_04250.
(3) [Dihydrolipoyllysine-residue acetyltransferase] S-acetyldihydrolipoyllysine => Acetyl-CoA + Enzyme N6-(dihydrolipoyl)lysine. Acetyl-CoA + Enzyme N6-(dihydrolipoyl)lysine <=> CoA + [Dihydrolipoyllysine-residue acetyltransferase] S-acetyldihydrolipoyllysine (R02569, EC 2.3.1.12). Catalysed by pyruvate dehydrogenase E2 component (dihydrolipoyllysine-residue acetyltransferase): RT717_16870.
Alternative to steps 1-3: Pyruvate => Acetyl-CoA. Pyruvate + CoA + NAD+ <=> Acetyl-CoA + CO2 + NADH + H+ (R00209, EC 1.2.1.104). Catalysed by pyruvate dehydrogenase E1 component subunit alpha: pdhA; pyruvate dehydrogenase E1 component subunit beta: RT717_04250; dihydrolipoyl dehydrogenase: RT717_04580, lpdA (RT717_27145), lpdA (RT717_27415); pyruvate dehydrogenase E2 component (dihydrolipoyllysine-residue acetyltransferase): RT717_16870. Alternatively: 2 Reduced ferredoxin + Acetyl-CoA + CO2 + 2 H+ <=> 2 Oxidized ferredoxin + Pyruvate + CoA (R01196, EC 1.2.7.1, 1.2.7.11). Catalysed by 2-oxoglutarate/2-oxoacid ferredoxin oxidoreductase subunit alpha: RT717_10065; 2-oxoglutarate/2-oxoacid ferredoxin oxidoreductase subunit beta: RT717_10070; pyruvate-ferredoxin/flavodoxin oxidoreductase: nifJ (RT717_10090). Alternatively: Pyruvate + CoA + Oxidized flavodoxin <=> Acetyl-CoA + CO2 + Reduced flavodoxin (R10866, EC 1.2.8.1). Catalysed by pyruvate-ferredoxin/flavodoxin oxidoreductase: nifJ.
(4) Enzyme N6-(dihydrolipoyl)lysine => Enzyme N6-(lipoyl)lysine. Enzyme N6-(dihydrolipoyl)lysine + NAD+ <=> Enzyme N6-(lipoyl)lysine + NADH + H+ (R07618, EC 1.8.1.4). Catalysed by dihydrolipoyl dehydrogenase: RT717_04580, lpdA.

## Further reactions
L-Aspartate => 4-Phospho-L-aspartate. ATP + L-Aspartate <=> ADP + 4-Phospho-L-aspartate (R00480, EC 2.7.2.4). Catalysed by aspartate kinase: RT717_22680.
2-Oxoglutarate => Succinyl-CoA. 2 Reduced ferredoxin + Succinyl-CoA + CO2 + 2 H+ <=> 2 Oxidized ferredoxin + 2-Oxoglutarate + CoA (R01197, EC 1.2.7.11, 1.2.7.3). Catalysed by 2-oxoglutarate/2-oxoacid ferredoxin oxidoreductase subunit alpha: RT717_10065; 2-oxoglutarate/2-oxoacid ferredoxin oxidoreductase subunit beta: RT717_10070.
2-Oxoglutarate => Succinyl-CoA. 2-Oxoglutarate + CoA + NAD+ <=> Succinyl-CoA + CO2 + NADH + H+ (R08549, EC 1.2.1.105). Catalysed by dihydrolipoyl dehydrogenase: RT717_04580, lpdA.
2-Oxoadipate => Glutaryl-CoA. 2-Oxoadipate + CoA + NAD+ <=> Glutaryl-CoA + CO2 + NADH + H+ (R01933, EC 1.2.1.-). Catalysed by dihydrolipoyl dehydrogenase: RT717_04580, lpdA.
3-Methyl-2-oxobutanoic acid => 2-Methylpropanoyl-CoA. 3-Methyl-2-oxobutanoic acid + CoA + NAD+ <=> 2-Methylpropanoyl-CoA + CO2 + NADH + H+ (R01210, EC 1.2.1.25). Catalysed by dihydrolipoyl dehydrogenase: RT717_04580, lpdA.
(S)-3-Methyl-2-oxopentanoic acid => (S)-2-Methylbutanoyl-CoA. (S)-3-Methyl-2-oxopentanoic acid + CoA + NAD+ <=> (S)-2-Methylbutanoyl-CoA + CO2 + NADH + H+ (R03171, EC 1.2.1.25). Catalysed by dihydrolipoyl dehydrogenase: RT717_04580, lpdA.
alpha-Isopropylmalate => (2R,3S)-3-Isopropylmalate. (2R,3S)-3-Isopropylmalate <=> alpha-Isopropylmalate (R10170, EC 4.2.1.33). Catalysed by 3-isopropylmalate/(R)-2-methylmalate dehydratase large subunit: leuC; 3-isopropylmalate/(R)-2-methylmalate dehydratase small subunit: leuD.
(2R,3S)-3-Isopropylmalate => 4-Methyl-2-oxopentanoate. (2R,3S)-3-Isopropylmalate + NAD+ <=> 4-Methyl-2-oxopentanoate + CO2 + NADH + H+ (R10052, EC 1.1.1.85). Catalysed by 3-isopropylmalate dehydrogenase: leuB.
4-Methyl-2-oxopentanoate => 3-Methylbutanoyl-CoA. 4-Methyl-2-oxopentanoate + CoA + NAD+ <=> 3-Methylbutanoyl-CoA + CO2 + NADH + H+ (R01651, EC 1.2.1.25). Catalysed by dihydrolipoyl dehydrogenase: RT717_04580, lpdA.
2-(2'-Methylthio)ethylmalic acid <=> 3-(2'-Methylthio)ethylmalic acid (R08620, EC 4.2.1.170). Catalysed by 3-isopropylmalate/(R)-2-methylmalate dehydratase large subunit: leuC.
2-(3'-Methylthio)propylmalic acid <=> 3-(3'-Methylthio)propylmalic acid (R08624, EC 4.2.1.170). Catalysed by 3-isopropylmalate/(R)-2-methylmalate dehydratase large subunit: leuC.
2-(4'-Methylthio)butylmalic acid <=> 3-(4'-Methylthio)butylmalic acid (R08628, EC 4.2.1.170). Catalysed by 3-isopropylmalate/(R)-2-methylmalate dehydratase large subunit: leuC.
2-(5'-Methylthio)pentylmalic acid <=> 3-(5'-Methylthio)pentylmalic acid (R08634, EC 4.2.1.170). Catalysed by 3-isopropylmalate/(R)-2-methylmalate dehydratase large subunit: leuC.
2-(6'-Methylthio)hexylmalic acid <=> 3-(6'-Methylthio)hexylmalic acid (R08641, EC 4.2.1.170). Catalysed by 3-isopropylmalate/(R)-2-methylmalate dehydratase large subunit: leuC.
2-(7'-Methylthio)heptylmalic acid <=> 3-(7'-Methylthio)heptylmalic acid (R08645, EC 4.2.1.170). Catalysed by 3-isopropylmalate/(R)-2-methylmalate dehydratase large subunit: leuC.

## Modules complete in this genome
Valine/isoleucine biosynthesis, pyruvate => valine / 2-oxobutanoate => isoleucine (M00019)
Ornithine biosynthesis, glutamate => ornithine (M00028)
Citrate cycle, first carbon oxidation, oxaloacetate => 2-oxoglutarate (M00010)
Citrate cycle, second carbon oxidation, 2-oxoglutarate => oxaloacetate (M00011)
Isoleucine biosynthesis, pyruvate => 2-oxobutanoate (M00535)
Leucine biosynthesis, 2-oxoisovalerate => 2-oxoisocaproate (M00432)
Pyruvate oxidation, pyruvate => acetyl-CoA (M00307)
